Xylan Metabolism in an organism or community that the file does not name
Subsystem of SRR9274575.asm1 (Gibbons-Lab/2021_microbiome_course_data), a genome-scale metabolic model of an organism or community that the file does not name. It holds 4 reactions and 2 genes.
The model file names no subsystems; reactions are grouped by the subsystem or pathway that their identifiers have in BiGG, VMH, KEGG or MetaCyc, so a group may be only a fragment of its pathway.

- H2O + Xylan (4 backbone units, 1 glcur side chain) <-> D-Glucuronate + Xylotetraose in the cytosol. Alpha-glucuronidase, de-branching xylan, no gene assigned.
- 3 H2O + Xylotetraose <-> 4 D-Xylose in the cytosol. Exo-xylosidase, encoded by k141_19_6 or k141_48_7.
- 2 H2O + Xylotriose <-> 3 D-Xylose in the cytosol. Exo-xylosidase, encoded by k141_19_6 or k141_48_7.
- H2O + Xylobiose <-> 2 D-Xylose in the cytosol. Exo-xylosidase, encoded by k141_19_6 or k141_48_7.